Model Exported from COBRA Toolbox (emilpaulitz/PCM): pseudo reaction
Organism: Arabidopsis thaliana
15 reactions and 1 gene.

- 0.1305 beta-Carotene + [PR010401] Chlorophyll_a + 0.3212 [PR010401] Chlorophyll_b + 0.0112 Zeaxanthin + 0.0112 Antheraxanthin + 0.1497 Lutein + 0.0596 neoxanthin + 0.0112 Violaxanthin + 0.1 epsilon-Carotene + 0.1 7,8-Dihydro-beta-carotene + 0.1 (3Z)-Phytochromobilin → Pigments in the chloroplast. PigmentPool (biomass), no gene assigned.
- 5 H2O, water + 10 Adenosine 5-triphosphate + Nicotinamide adenine dinucleotide + 6 Nicotinamide adenine dinucleotide phosphate - reduced + 2.5 O2, oxygen + Glucose + 5 H+, proton + Pigments + Proteins + Lipid + Starch, X+5 glucose units + Secondary metabolites and precursors prod. in chloroplast + Nucleotides lump metabolite → 5 Nicotinamide adenine dinucleotide phosphate + 10 Adenosine 5-diphosphate + 10 Orthophosphate in the chloroplast. BiomassRxn (biomass), no gene assigned.
- 0.252 L-Glutamyl-tRNA(Glu) + 0.301 L-Alanyl-tRNA + 0.262 L-Arginyl-tRNA(Arg) + 0.073 L-Cysteinyl-tRNA(Cys) + 0.267 Glycyl-tRNA(Gly) + 0.341 L-Seryl-tRNA(Ser) + 0.225 L-Lysyl-tRNA + 0.094 L-Methionyl-tRNA + 0.162 L-Asparaginyl-tRNA(Asn) + 0.194 L-Isoleucyl-tRNA(Ile) + 0.257 L-Valyl-tRNA(Val) + 0.209 L-Aspartyl-tRNA(Asp) + 0.105 L-Tyrosyl-tRNA(Tyr) + 0.502 L-Tryptophanyl-tRNA(Trp) + 0.122 L-Prolyl-tRNA(Pro) + 0.147 Glutaminyl-tRNA + 0.094 L-Histidyl-tRNA(His) + 0.377 L-Leucyl-tRNA + 0.156 L-Phenylalanyl-tRNA(Phe) + 0.192 L-Threonyl-tRNA(Thr) → 0.252 tRNA(Glu) + Proteins + 0.301 tRNA(Ala) + 0.262 tRNA(Arg) + 0.073 tRNA(Cys) + 0.267 tRNA(Gly) + 0.341 tRNA(Ser) + 0.225 tRNA(Lys) + 0.094 tRNA(Met) + 0.162 tRNA(Asn) + 0.194 tRNA(Ile) + 0.257 tRNA(Val) + 0.209 tRNA(Asp) + 0.105 tRNA(Tyr) + 0.502 tRNA(Trp) + 0.122 tRNA(Pro) + 0.147 tRNA(Gln) + 0.094 tRNA(His) + 0.377 tRNA(Leu) + 0.156 tRNA(Phe) + 0.192 tRNA(Thr) in the chloroplast. ProteinPool (biomass), no gene assigned.
- Magnesium_cation [cytosol] ⇌ Magnesium_cation [chloroplast]. Magnesium Exchange, no gene assigned.
- Glucose → alpha-D-Glucose in the chloroplast. Convert general glucose to alpha-glucose, no gene assigned.
- Glucose → beta-D-Glucose in the chloroplast. Convert general glucose to beta-glucose, no gene assigned.
- H2O, water + Adenosine 5-triphosphate → Diphosphate, Pyrophosphate + Adenosine 5-monophosphate + H+, proton in the chloroplast. ATP pyrophosphohydrolase (EC 3.1.4.1, 3.6.1.8, 3.6.1.9), no gene assigned.
- Nicotinamide adenine dinucleotide + Nicotinamide adenine dinucleotide phosphate - reduced ⇌ Nicotinamide adenine dinucleotide - reduced + Nicotinamide adenine dinucleotide phosphate in the chloroplast. NADPH:NAD+ oxidoreductase (EC 1.6.1.1, 1.6.1.2, 1.6.1.3), no gene assigned.
- 0.31 dATP + 0.18 dGTP + 0.16 dTTP + 0.19 dCTP + 0.16 dUTP ⇌ Nucleotides lump metabolite in the chloroplast. nucelotidePool (biomass), no gene assigned.
- Pyridoxamine phosphate + Pyridoxal phosphate + Pyridoxine phosphate + Pyridoxine + Pyridoxal + Pyridoxamine ⇌ B6 vitamers in the chloroplast. Pool for B6 vitamers, encoded by PSEUDO.
- 0.1 Glutathione [chloroplast] + 0.1 5,6,7,8-Tetrahydrofolate [chloroplast] + 0.1 Geranyl_diphosphate [chloroplast] + 0.1 Geranylgeranyl_diphosphate [chloroplast] + 0.1 Tetrahydropteroyltri-L-glutamate [chloroplast] + 0.1 Plastoquinone-9 [chloroplast] + 0.1 Xanthoxin [cytosol] + 0.1 4-Aminobenzoate; p-ABA [cytosol] + 0.1 trans-Zeatin riboside [cytosol] + 0.1 FMN; Riboflavin-5-phosphate [chloroplast] + 0.1 FAD; Flavin adenine dinucleotide [chloroplast] + 0.1 Riboflavin [cytosol] + 0.1 Thiamin monophosphate [chloroplast] + 0.1 S-Sulfo-L-cysteine [chloroplast] + 0.1 Phylloquinone [chloroplast] + 0.1 Isoprene [chloroplast] + 0.1 Isochorismate [cytosol] + 0.1 Strigol [cytosol] + 0.1 ent-Kaurene [cytosol] + 0.1 alpha-Tocopherol [cytosol] + B6 vitamers [chloroplast] + 0.1 Melatonin precursor export pseudo metabolite [chloroplast] ⇌ Secondary metabolites and precursors prod. in chloroplast [chloroplast]. precursorPool (biomass), no gene assigned.
Boundary reactions, chloroplast, leaves the system: H+, proton; H2O, water; (2E,4E,6E)-7-Hydroxy-4-methylhepta-2,4,6-trienal; beta-Ionone.